One subsystem of Lactobacillus sp. HMSC24D01 (Tjmoutinho/Lactobacillus), a genome-scale metabolic model of Lactobacillus sp. HMSC24D01: 3 reactions and 3 genes.
The model file names no subsystems; reactions are grouped by the subsystem or pathway that their identifiers have in BiGG, VMH, KEGG or MetaCyc, so a group may be only a fragment of its pathway.

- ATP + Acetate ⇌ ADP + Acetylphosphate in the cytosol. ATP:acetate phosphotransferase (EC 2.7.2.1, 2.7.2.15), encoded by 1581062_._3_._peg_._800.
- Phosphate + Acetyl-CoA ⇌ CoA + Acetylphosphate in the cytosol. acetyl-CoA:phosphate acetyltransferase (EC 2.3.1.8), encoded by 1581062_._3_._peg_._201.
- L-Arginine + Taurine ⇌ Ornithine + Taurocyamine in the cytosol. L-arginine:taurine amidinotransferase (EC 2.1.4.1), encoded by 1581062_._3_._peg_._1353.

Genes: 1581062_._3_._peg_._800, 1581062_._3_._peg_._1353, 1581062_._3_._peg_._201

Subsystem: Taurine and hypotaurine metabolism